Arginine and Proline Metabolism in Escherichia coli str. K-12 substr. MG1655
Subsystem of edd-s34l368t13-arcA-1L (JBEI/edd), a genome-scale metabolic model of Escherichia coli str. K-12 substr. MG1655. It holds 40 reactions and 41 genes.

reaction | equation | compartment | EC | gene rule | PMID
ACODA: acetylornithine deacetylase | N2-Acetyl-L-ornithine + H2O => Acetate + Ornithine | cytoplasm | 3.5.1.16 | argE [b3957] | -
OCBT: ornithine carbamoyltransferase | Carbamoyl phosphate + Ornithine <=> L-Citrulline + H+ + Phosphate | cytoplasm | 2.1.3.3 | argI [b4254] or argF [b0273] | -
ARGSS: argininosuccinate synthase | L-Aspartate + ATP + L-Citrulline => AMP + N(omega)-(L-Arginino)succinate + H+ + Diphosphate | cytoplasm | 6.3.4.5 | argG [b3172] | -
ARGSL: argininosuccinate lyase | N(omega)-(L-Arginino)succinate <=> L-Arginine + Fumarate | cytoplasm | 4.3.2.1 | argH [b3960] | -
ARGDC: arginine decarboxylase | L-Arginine + H+ => Agmatine + CO2 | cytoplasm | 4.1.1.19 | adiA [b4117] | -
AGMT: agmatinase | Agmatine + H2O => Putrescine + Urea | cytoplasm | 3.5.3.11 | speB [b2937] | -
PTRCTA: Putrescine Transaminase | 2-Oxoglutarate + Putrescine => 4-Aminobutanal + L-Glutamate | cytoplasm | 2.6.1.29 | patA [b3073] | -
ABUTD: Aminobutyraldehyde dehydrogenase | 4-Aminobutanal + H2O + NAD+ => 4-Aminobutanoate + 2 H+ + NADH | cytoplasm | 1.2.1.19 | patD [b1444] | -
ABTA: 4-aminobutyrate transaminase | 4-Aminobutanoate + 2-Oxoglutarate => L-Glutamate + Succinic semialdehyde | cytoplasm | 2.6.1.19 | gabT [b2662] or puuE [b1302] | -
ACGS: N-acetylglutamate synthase | Acetyl-CoA + L-Glutamate => N-Acetyl-L-glutamate + CoA + H+ | cytoplasm | 2.3.1.1 | argA [b2818] | -
ACGK: acetylglutamate kinase | N-Acetyl-L-glutamate + ATP => N-Acetyl-L-glutamyl 5-phosphate + ADP | cytoplasm | 2.7.2.8 | argB [b3959] | -
AGPR: N-acetyl-g-glutamyl-phosphate reductase | N-Acetyl-L-glutamate 5-semialdehyde + NADP+ + Phosphate <=> N-Acetyl-L-glutamyl 5-phosphate + H+ + NADPH | cytoplasm | 1.2.1.38 | argC [b3958] | -
ACOTA: acetylornithine transaminase | N2-Acetyl-L-ornithine + 2-Oxoglutarate <=> N-Acetyl-L-glutamate 5-semialdehyde + L-Glutamate | cytoplasm | 2.6.1.11 | astC [b1748] or argD [b3359] | -
NACODA: N-acetylornithine deacetylase | N-Acetyl-L-glutamate 5-semialdehyde + H2O => Acetate + L-Glutamate 5-semialdehyde | cytoplasm | - | argE [b3957] | -
G5SADs: L-glutamate 5-semialdehyde dehydratase (spontaneous) | L-Glutamate 5-semialdehyde => 1-Pyrroline-5-carboxylate + H+ + H2O | cytoplasm | - | none (spontaneous) | -
P5CD: 1-pyrroline-5-carboxylate dehydrogenase | 1-Pyrroline-5-carboxylate + 2 H2O + NAD+ => L-Glutamate + H+ + NADH | cytoplasm | 1.5.1.12 | putA [b1014] | -
GLU5K: glutamate 5-kinase | ATP + L-Glutamate => ADP + L-Glutamate 5-phosphate | cytoplasm | 2.7.2.11 | proB [b0242] | -
G5SD: glutamate-5-semialdehyde dehydrogenase | L-Glutamate 5-phosphate + H+ + NADPH => L-Glutamate 5-semialdehyde + NADP+ + Phosphate | cytoplasm | 1.2.1.41 | proA [b0243] | -
P5CR: pyrroline-5-carboxylate reductase | 1-Pyrroline-5-carboxylate + 2 H+ + NADPH => NADP+ + L-Proline | cytoplasm | 1.5.1.2 | proC [b0386] | -
PROD2: Proline dehydrogenase | FAD + L-Proline => 1-Pyrroline-5-carboxylate + FADH2 + H+ | cytoplasm | 1.5.99.8 | putA [b1014] | -
GHBDHx: gamma-hydroxybutyrate dehydrogenase (NADH) | H+ + NADH + Succinic semialdehyde <=> gamma-hydroxybutyrate + NAD+ | cytoplasm | 1.1.1.61 | yihU [b3882] | -
SSALx: succinate-semialdehyde dehydrogenase (NAD) | H2O + NAD+ + Succinic semialdehyde => 2 H+ + NADH + Succinate | cytoplasm | 1.2.1.24 | sad [b1525] | -
SSALy: succinate-semialdehyde dehydrogenase (NADP) | H2O + NADP+ + Succinic semialdehyde => 2 H+ + NADPH + Succinate | cytoplasm | 1.2.1.16 | gabD [b2661] or sad [b1525] | -
SPMS: spermidine synthase | S-Adenosylmethioninamine + Putrescine => 5-Methylthioadenosine + H+ + Spermidine | cytoplasm | 2.5.1.16 | speE [b0121] | -
MTAN: methylthioadenosine nucleosidase | 5-Methylthioadenosine + H2O => 5-Methylthio-D-ribose + Adenine | cytoplasm | 3.2.2.16 | mtn [b0159] | -
GSPMDS: Glutathionylspermidine synthetase | ATP + Reduced glutathione + Spermidine => ADP + Glutathionylspermidine + H+ + Phosphate | cytoplasm | 6.3.1.8 | gss [b2988] | -
GSPMDA: Glutathionylspermidine amidase | Glutathionylspermidine + H2O => Reduced glutathione + Spermidine | cytoplasm | 3.5.1.78 | gss [b2988] | -
SPMDAT1: Spermidine acetyltransferase | Acetyl-CoA + Spermidine => N1-Acetylspermidine + CoA + H+ | cytoplasm | 2.3.1.57 | speG [b1584] | -
SPMDAT2: Spermidine acetyltransferase (N8) | Acetyl-CoA + Spermidine => CoA + H+ + N8-Acetylspermidine | cytoplasm | 2.3.1.57 | speG [b1584] | -
AST: Arginine succinyltransferase | L-Arginine + Succinyl-CoA => CoA + H+ + N2-Succinyl-L-arginine | cytoplasm | 2.3.1.109 | astA [b1747] | -
SADH: Succinylarginine dihydrolase | 2 H+ + 2 H2O + N2-Succinyl-L-arginine => CO2 + 2 Ammonium + N2-Succinyl-L-ornithine | cytoplasm | 2.6.1.69 | astB [b1745] | -
SOTA: Succinylornithine transaminase | 2-Oxoglutarate + N2-Succinyl-L-ornithine => L-Glutamate + N2-Succinyl-L-glutamate 5-semialdehyde | cytoplasm | 2.6.1.81 | astC [b1748] | -
SGSAD: Succinylglutamic semialdehyde dehydrogenase | H2O + NAD+ + N2-Succinyl-L-glutamate 5-semialdehyde => 2 H+ + NADH + N2-Succinyl-L-glutamate | cytoplasm | 1.2.1.71 | astD [b1746] | -
SGDS: Succinylglutamate desuccinylase | H2O + N2-Succinyl-L-glutamate => L-Glutamate + Succinate | cytoplasm | 3.5.1.96 | astE [b1744] | -
ORNDC: Ornithine Decarboxylase | H+ + Ornithine => CO2 + Putrescine | cytoplasm | 4.1.1.17 | speC [b2965] or speF [b0693] | -
ADMDC: adenosylmethionine decarboxylase | S-Adenosyl-L-methionine + H+ => S-Adenosylmethioninamine + CO2 | cytoplasm | 4.1.1.50 | speD [b0120] | -
APCS: aminopropylcadaverine synthase | 1,5-Diaminopentane + S-Adenosylmethioninamine => 5-Methylthioadenosine + H+ + N-3-aminopropyl-1,5-diaminopentane | cytoplasm | 2.5.1.16 | speE [b0121] | -
AMPTASEPG: aminopeptidase (pro-gly) | H2O + L-Prolinylglycine => Glycine + L-Proline | cytoplasm | 3.4.11.2 | pepA [b4260] or pepD [b0237] or pepB [b2523] or pepN [b0932] | -
ARGDCpp: arginine decarboxylase | L-Arginine + H+ => Agmatine + CO2 | periplasm | 4.1.1.19 | speA [b2938] | -
CBPS: carbamoyl-phosphate synthase (glutamine-hydrolysing) | 2 ATP + L-Glutamine + H2O + Bicarbonate => 2 ADP + Carbamoyl phosphate + L-Glutamate + 2 H+ + Phosphate | cytoplasm | 6.3.5.5 | carA [b0032] and carB [b0033] | -